One subsystem of EMBL GEMs Dehalobacterium formicoaceticum DMC, a genome-scale metabolic model of Dehalobacterium formicoaceticum DMC: 4 reactions and 4 genes.
The model file names no subsystems; reactions are grouped by the subsystem or pathway that their identifiers have in BiGG, VMH, KEGG or MetaCyc, so a group may be only a fragment of its pathway.

reaction | equation | compartment | EC | gene rule | PMID
Sulfite reductase (menaquinol) periplasmic | 3 Menaquinol 8 [cytosol] + 2 H+ [periplasm] + Sulfite [periplasm] => 3 Menaquinone 8 [cytosol] + 3 H2O [periplasm] + Hydrogen sulfide [periplasm] | several | - | WP_089608860.1 and WP_089608861.1 | -
Sulfite reductase (ferredoxin dependent) | 8 H+ + Sulfite + 3 Ferredoxin (reduced form 4:2) => 3 H2O + Hydrogen sulfide + 3 Ferredoxin (oxidized form 4:2) | cytosol | - | WP_089609869.1 and WP_089612430.1 | -
Sulfite reductase (NADPH2) | 5 H+ + 3 NADPH + Sulfite => 3 H2O + Hydrogen sulfide + 3 NADP+ | cytosol | 1.8.1.2 | WP_089609869.1 and WP_089612430.1 | -
Sulfite reductase (cytochrome) periplasmic | 8 H+ + Sulfite + 6 Periplasmic cytochromes c type - reduced => 3 H2O + Hydrogen sulfide + 6 Periplasmic cytochromes c type oxidized | periplasm | - | WP_089608860.1 | -

Genes: WP_089608860.1, WP_089608861.1, WP_089609869.1, WP_089612430.1

Subsystem: Sulfur metabolism